One subsystem of blankName (saracardoso/Metabolic_Models), a genome-scale metabolic model of Homo sapiens: 10 reactions and 3 genes.

- 4-hydroxyphenylpyruvate + H+ + NADH => NAD+ + 4-hydroxyphenyllactate in the mitochondria. 3- (4-Hydroxyphenyl-)Lactate Formation, no gene assigned. PMID 11583838, 12232327.
- 4-hydroxyphenyllactate => H2O + 4-coumarate in the mitochondria. 4-Hydroxycinnamate Formation, no gene assigned. PMID 11583838, 12232327.
- ATP + CoA + 4-coumarate => AMP + PPi + 4-coumaroyl-CoA in the mitochondria. P-Coumaroyl Coenzyme A Formation (EC 6.2.1.12), no gene assigned. PMID 11583838, 12232327.
- CoA + H2O + NAD+ + 4-coumaroyl-CoA => acetyl-CoA + H+ + NADH + 4-hydroxybenzoyl-CoA in the mitochondria. 4-Hydroxybenzoyl Coenzyme A Formation, no gene assigned. PMID 11583838, 12232327.
- H2O + 4-hydroxybenzoyl-CoA => 4-hydroxybenzoate + CoA + H+ in the mitochondria. 4-Hydroxybenzoate Formation, no gene assigned. PMID 11583838, 12232327.
- 3-decaprenyl-4-hydroxybenzoate + H+ + NADH + O2 => 3,4-dihydroxy-5-all-trans-decaprenylbenzoate + H2O + NAD+ in the mitochondria. Hydroxylation of 3-Decaprenyl-4-Hydroxybenzoate (NADH), no gene assigned. PMID 11051212. Closed in the default model.
- 2-methoxy-6-(all-trans-decaprenyl)phenol + O2 => H2O + 2-Decaprenyl-6-Methoxy-1,4-Benzoquinone in the mitochondria. Ubiquinone Biosynthesis Monooxgenase Coq6, encoded by COQ6. PMID 11051212, 1965190, 7380842.
- SAM + 2-Decaprenyl-6-Methoxy-1,4-Benzoquinone => H+ + SAH + 2-Decaprenyl-6-Methoxy-3-Methyl-1,4-Benzoquinone in the mitochondria. Ubiquinone Biosynthesis Methyltransferase Coq5, no gene assigned. PMID 10777520, 1965190, 7380842.
- H+ + NADPH + O2 + 2-Decaprenyl-6-Methoxy-3-Methyl-1,4-Benzoquinone => H2O + NADP+ + 2-Decaprenyl-5-Hydroxy-6-Methoxy-3-Methyl-1,4-Benzoquinone in the mitochondria. Ubiquinone Biosynthesis Coq7 (EC 3.1.1.1), encoded by COQ7. PMID 11051212, 1965190, 7380842.
- SAM + 2-Decaprenyl-5-Hydroxy-6-Methoxy-3-Methyl-1,4-Benzoquinone => H+ + SAH + ubiquinone in the mitochondria. Methyltransferase Coq3, encoded by COQ3. PMID 10777520, 11051212, 1965190, 7380842.

Subsystem: Ubiquinone synthesis